AGORA2 Helicobacter pylori 98 10, a genome-scale metabolic model of Helicobacter pylori 98 10: subsystems with one or two reactions
Reactions are grouped by the subsystem they have in other AGORA2 strains.

Ascorbate and aldarate metabolism
1. 2-Dehydro-3-deoxy-L-arabinonate hydro-lyase, EC 4.2.1.43
   2-Dehydro-3-deoxy-L-pentonate → 2,5-Dioxopentanoate + H2O  (cytoplasm)
   Genes: WP_001860958.1 or HP9810_RS08325
2. L-Gulono-1,4-lactone lactonohydrolase
   L-gulono-1,4-lactone + H2O ⇌ L-gulonate + H+  (cytoplasm)
   Genes: WP_000173940.1

Benzoate degradation
1. 4-oxalocrotonate tautomerase, EC 5.3.2.6
   2-Hydroxymuconate ⇌ 4-Oxalocrotonate  (cytoplasm)
   Genes: HP9810_RS05800

Butanoate metabolism
1. 2-hydroxyglutarate dehydrogenase, EC 1.1.99.2
   2-Oxoglutarate + H+ + NADH ⇌ 2-hydroxyglutarate + NAD+  (cytoplasm)
   Genes: HP9810_RS06640 or WP_000285119.1

Zeatin biosynthesis
1. 2-Isopentenyl-diphosphate:ATP delta2-isopentenyltransferase
   ATP + Dimethylallyl diphosphate + H+ ⇌ Isopentenyladenosine-5-triphosphate + Diphosphate  (cytoplasm)
   Genes: WP_000601406.1 or HP9810_RS06125
2. 2-Isopentenyl-diphosphate:ADP delta2-isopentenyltransferase
   ADP + Dimethylallyl diphosphate + H+ ⇌ Isopnetenyladenosine-5-diphosphate + Diphosphate  (cytoplasm)
   Genes: WP_000601406.1 or HP9810_RS06125

Carbon fixation pathways in prokaryotes
1. 3-Hydroxypropionyl-CoA hydro-lyase
   3-hydroxypropanoyl-CoA(4-) ⇌ H2O + acryloyl-CoA(4-)  (cytoplasm)
   Genes: HP9810_RS08035 or WP_025444626.1

Aminobenzoate degradation
1. 4 hydroxybenzoate carboxy lyase phenol forming
   4-hydroxybenzoate + H+ ⇌ CO2 + Phenol  (cytoplasm)
   Genes: WP_000561114.1
2. Acylamide aminohydrolase, EC 3.5.1.4
   Benzamide + H2O → benzoate + Ammonium  (cytoplasm)
   Genes: HP9810_RS02970

Plant polysaccharide degradation
1. UDP-apiose:apigenin 7-O-beta-D-glucoside 2-O-beta-D-apiofuranosyltransferase
   Apigenin 7-O-beta-D-glucoside + UDP-apiose ⇌ Apigenin 7-O-[beta-D-apiosyl-(1->2)-beta-D-glucoside] + H+ + UDP  (cytoplasm)
   Genes: HP9810_RS03035

Steroid metabolism
1. Acetyl-CoA:cortisol O-acetyltransferase
   Acetyl-CoA + cortisol ⇌ CoA + Hydrocortisone acetate  (cytoplasm)
   Genes: WP_000886323.1

Nucleotide salvage pathway
1. Adenine Phosphoribosyltransferase, EC 2.4.2.7, 2.4.2.8
   Adenine + 5-Phospho-alpha-D-ribose 1-diphosphate → AMP + Diphosphate  (cytoplasm)
   Genes: WP_001006117.1 or HP9810_RS03500
2. Guanine Phosphoribosyltransferase, EC 2.4.2.22, 2.4.2.7, 2.4.2.8
   Guanine + 5-Phospho-alpha-D-ribose 1-diphosphate → GMP + Diphosphate  (cytoplasm)
   Genes: HP9810_RS04715

Atrazine degradation
1. biuret amidohydrolase
   Biuret + H2O ⇌ Allophanate + Ammonium  (cytoplasm)
   Genes: WP_001185877.1 or HP9810_RS06615
2. Biuret amidohydrolase
   Biuret + H2O + H+ ⇌ CO2 + Ammonium + Urea  (cytoplasm)
   Genes: WP_001185877.1 or HP9810_RS06615

Transport, extracellular
1. Benzamide diffusion extracellular to periplasm
   Benzamide [extracellular] ⇌ Benzamide [periplasm]

C5-branched dibasic acid metabolism
1. (3S)-citryl-CoA oxaloacetate-lyase (acetyl-CoA-forming)
   (3S)-Citryl-CoA ⇌ Acetyl-CoA + H+ + Oxaloacetate  (cytoplasm)
   Genes: WP_000208782.1 or HP9810_RS02975

Oxidative phosphorylation
1. Cytochrome c peroxidase, EC 1.11.1.5
   2 Ferrocytochrome C + Hydrogen peroxide + 2 H+ → 2 Ferricytochrome c + 2 H2O  (cytoplasm)
   Genes: WP_000881222.1
2. Inorganic Diphosphatase, EC 3.6.1.1
   H2O + Diphosphate → H+ + 2 phosphate  (cytoplasm)
   Genes: HP9810_RS08840 or WP_001047361.1

Bile acid metabolism
1. 7alpha,12alpha-dihydroxy-3-oxochol-4-enoate hydro-lyase
   7alpha,12alpha-Dihydroxy-3-oxochol-4-enoate ⇌ H2O + 12alpha-Hydroxy-3-oxochola-4,6-dienoate  (cytoplasm)
   Genes: WP_000955620.1

Squalene and cholesterol synthesis
1. Diphosphomevalonate Decarboxylase, Cytosol
   (R)-5-Diphosphomevalonate + ATP → ADP + CO2 + Isopentenyl diphosphate + phosphate  (cytoplasm)
   Genes: WP_001860507.1
2. (2E,6E)-farnesyl-diphosphate diphosphate-lyase(alpha-farnesene-forming)
   Farnesyl diphosphate ⇌ alpha-Farnesene + Diphosphate  (cytoplasm)
   Genes: WP_001093978.1 or HP9810_RS04395

tRNA Charging
1. glutamyl-tRNA reductase, EC 1.2.1.70
   L-Glutamyl-tRNA(Glu) + H+ + NADPH → L-Glutamate 1-semialdehyde + NADP+ + tRNA (Glu)  (cytoplasm)
   Genes: WP_000418364.1 or HP9810_RS03240
2. Glutamyl-tRNA synthetase, EC 6.1.1.17
   ATP + L-glutamate + tRNA (Glu) → AMP + L-Glutamyl-tRNA(Glu) + Diphosphate  (cytoplasm)
   Genes: HP9810_RS02205

Glyoxylate and dicarboxylate metabolism
1. Glycolate oxidase, EC 1.1.3.15
   glycolate + O2 → glyoxylate + Hydrogen peroxide  (cytoplasm)
   Genes: HP9810_RS07630
2. (S)-2-Hydroxy-acid:oxygen 2-oxidoreductase
   O2 + (S)-2-Hydroxy acid ⇌ 2-Oxocarboxylate + Hydrogen peroxide  (cytoplasm)
   Genes: HP9810_RS07630

Geraniol degradation
1. geranial:NAD+ oxidoreductase
   H2O + NAD+ + trans-Citral ⇌ Geranic acid + 2 H+ + NADH  (cytoplasm)
   Genes: WP_000860942.1 or HP9810_RS06355

Sphingolipid metabolism
1. Sphingomyelin Phosphodiesterase, EC 3.1.4.12
   H2O + sphingomyelin betaine → choline phosphate(1-) + N-acylsphingosine + H+  (cytoplasm)
   Genes: WP_000737586.1 or HP9810_RS09020

Selenoamino acid metabolism
1. Cystathionine Gamma-Lyase, EC 4.4.1.1
   H2O + selenomethionine ⇌ 2-Oxobutanoate + Methaneselenol + Ammonium  (cytoplasm)
   Genes: 544405.3.1487.peg
2. Selanocystathionine Beta-Synthase, EC 4.2.1.22
   Selenohomocysteine + L-serine → H2O + Selenocystathionine  (cytoplasm)
   Genes: HP9810_RS09035

Histidine metabolism
1. iad[c] amidohydrolase, EC 3.5.1.4
   H2O + Indole-3-acetamide → indole-3-acetate + Ammonium  (cytoplasm)
   Genes: HP9810_RS02970
2. Imidazolonepropionase, EC 3.5.2.7
   4-Imidazolone-5-propanoate + H2O → N-Formimidoyl-L-glutamate + H+  (cytoplasm)
   Genes: WP_000604388.1 or HP9810_RS05185

Taurine and hypotaurine metabolism
1. 3-Sulfoalanine Carboxy-Lyase, EC 4.1.1.15, 4.1.1.29
   L-cysteate(1-) + H+ → CO2 + Taurine  (cytoplasm)
   Genes: WP_001158598.1 or HP9810_RS07535
2. L-arginine:taurine amidinotransferase
   L-arginine + Taurine ⇌ Ornithine + Taurocyamine  (cytoplasm)
   Genes: HP9810_RS05215 or WP_001155145.1

Histone phosphorylation
1. [Protein]-L-serine epimerase
   Protein serine ⇌ [Protein]-D-serine  (cytoplasm)
   Genes: HP9810_RS03385 or WP_000690393.1
2. ATP:protein-L-histidine N(pi)-phosphotransferase
   ATP + Protein histidine → ADP + H+ + Protein N-pros-phosphohistidine  (cytoplasm)
   Genes: WP_000404841.1 or HP9810_RS07800

Limonene and pinene degradation
1. cis-2-Methyl-5-isopropylhexa-2,5-dienal dehydrogenase
   cis-2-Methyl-5-isopropylhexa-2,5-dienal + H2O + NAD+ ⇌ cis-2-Methyl-5-isopropylhexa-2,5-dienoic acid + 2 H+ + NADH  (cytoplasm)
   Genes: WP_000860942.1 or HP9810_RS06355
2. trans-2-Methyl-5-isopropylhexa-2,5-dienal dehydrogenase
   H2O + NAD+ + trans-2-Methyl-5-isopropylhexa-2,5-dienal ⇌ 2 H+ + NADH + trans-2-Methyl-5-isopropylhexa-2,5-dienoic acid  (cytoplasm)
   Genes: WP_000860942.1 or HP9810_RS06355

Naphthalene degradation
1. Spore photoproduct lyase (EC 4.1.99.-)
   2-Methylnaphthalene + Fumarate → Naphthyl-2-methyl-succinic acid  (cytoplasm)
   Genes: WP_000601465.1

Cyanoamino acid metabolism
1. (Z)-phenylacetaldehyde-oxime hydro-lyase
   (Z)-Phenylacetaldehyde oxime ⇌ Benzyl cyanide + H2O  (cytoplasm)
   Genes: HP9810_RS05720 or WP_000918027.1

Starch and sucrose metabolism
1. Sucrose:sucrose 1F-beta-D-fructosyltransferase
   2 Sucrose ⇌ 1F-beta-D-Fructosylsucrose + D-glucose  (cytoplasm)
   Genes: WP_000559498.1

Isoquinoline alkaloid biosynthesis
1. S-Adenosyl-L-methionine:unsaturated-phospholipid methyltransferase
   S-Adenosyl-L-methionine + Phospholipid olefinic fatty acid ⇌ S-Adenosyl-L-homocysteine + H+ + Phospholipid methylene fatty acid  (cytoplasm)
   Genes: HP9810_RS05275

Others
1. Peptide-methionine thioredoxin-disulfide S-oxidoreductase
   H2O + Peptide-L-methionine + Oxidized thioredoxin ⇌ Peptide-L-methionine (R)-S-oxide + Reduced thioredoxin  (cytoplasm)
   Genes: HP9810_RS06065 or WP_000866545.1

CoA catabolism
1. ATP:Pantothenate 4-Phosphotransferase, EC 2.7.1.33
   N-[(R)-pantothenoyl]-L-cysteinate + ATP ⇌ N-((R)-4-Phosphopantothenoyl)-L-cysteine + ADP + H+  (cytoplasm)
   Genes: WP_025444603.1 or WP_014534609.1

Bile acid synthesis
1. Alcohol Dehydrogenase Bile Acid Biosynthesis
   NAD+ + 5beta-cholestane-3alpha,7alpha,26-triol ⇌ H+ + NADH + 3alpha,7alpha-dihydroxy-5beta-cholestan-26-al  (cytoplasm)
   Genes: HP9810_RS08015